Biosynthesis of secondary metabolites - Blastomyces gilchristii (part 1 of 3)
KEGG pathway bgh01110
Organism: Blastomyces gilchristii (Eukaryotes > Fungi > Ascomycetes > Eurotiomycetes)
Genes are placed on KEGG's reference pathway by orthology. The organism may not use every step.
Class: Pathway map

Ergocalciferol biosynthesis, FPP => ergosterol/ergocalciferol (module M00102, complete in this genome)
Step 1: trans,trans-Farnesyl diphosphate <=> Presqualene diphosphate. 2 trans,trans-Farnesyl diphosphate <=> Diphosphate + Presqualene diphosphate (R00702, EC 2.5.1.21). Catalysed by farnesyl-diphosphate farnesyltransferase: BDBG_08773.
Step 2: Presqualene diphosphate <=> Squalene. Presqualene diphosphate + NADPH + H+ <=> Diphosphate + Squalene + NADP+ (R02872, EC 2.5.1.21). Catalysed by farnesyl-diphosphate farnesyltransferase: BDBG_08773.
Step 3: Squalene <=> (S)-2,3-Epoxysqualene. Squalene + Oxygen + [Reduced NADPH---hemoprotein reductase] <=> (S)-2,3-Epoxysqualene + [Oxidized NADPH---hemoprotein reductase] + H2O (R02874, EC 1.14.14.17). Catalysed by squalene monooxygenase: BDBG_08449.
Step 4: (S)-2,3-Epoxysqualene <=> Lanosterol (R03199, EC 5.4.99.7). Catalysed by lanosterol synthase: BDBG_01260.
Step 5: Lanosterol <=> 4,4-Dimethyl-5alpha-cholesta-8,14,24-trien-3beta-ol. Lanosterol + 3 [Reduced NADPH---hemoprotein reductase] + 3 Oxygen <=> 4,4-Dimethyl-5alpha-cholesta-8,14,24-trien-3beta-ol + Formate + 3 [Oxidized NADPH---hemoprotein reductase] + 4 H2O (R05640, EC 1.14.14.154). Catalysed by sterol 14alpha-demethylase: BDBG_01678, BDBG_04743.
Step 6: 4,4-Dimethyl-5alpha-cholesta-8,14,24-trien-3beta-ol <=> 14-Demethyllanosterol. 14-Demethyllanosterol + NADP+ <=> 4,4-Dimethyl-5alpha-cholesta-8,14,24-trien-3beta-ol + NADPH + H+ (R05639, EC 1.3.1.70). Catalysed by Delta14-sterol reductase: BDBG_05014.
Step 7: 14-Demethyllanosterol <=> 4alpha-Methylzymosterol-4-carboxylate. 14-Demethyllanosterol + 6 Ferrocytochrome b5 + 3 Oxygen + 6 H+ <=> 4alpha-Methylzymosterol-4-carboxylate + 6 Ferricytochrome b5 + 4 H2O (R07509, EC 1.14.18.9). Catalysed by methylsterol monooxygenase: BDBG_09174.
Step 8: 4alpha-Methylzymosterol-4-carboxylate <=> 3-Keto-4-methylzymosterol. 4alpha-Methylzymosterol-4-carboxylate + NADP+ <=> 3-Keto-4-methylzymosterol + NADPH + H+ + CO2 (R07494, EC 1.1.1.170). Catalysed by sterol-4alpha-carboxylate 3-dehydrogenase (decarboxylating): BDBG_00070.
Step 9: 3-Keto-4-methylzymosterol <=> 4alpha-Methylzymosterol. 3-Keto-4-methylzymosterol + NADPH + H+ <=> 4alpha-Methylzymosterol + NADP+ (R07495, EC 1.1.1.270). Catalysed by 3-keto steroid reductase: BDBG_07225.
Step 10: 4alpha-Methylzymosterol <=> 4alpha-Carboxy-5alpha-cholesta-8,24-dien-3beta-ol. 4alpha-Methylzymosterol + 6 Ferrocytochrome b5 + 3 Oxygen + 6 H+ <=> 4alpha-Carboxy-5alpha-cholesta-8,24-dien-3beta-ol + 6 Ferricytochrome b5 + 4 H2O (R12403, EC 1.14.18.9). Catalysed by methylsterol monooxygenase: BDBG_09174.
Step 11: 4alpha-Carboxy-5alpha-cholesta-8,24-dien-3beta-ol <=> Zymosterone. 4alpha-Carboxy-5alpha-cholesta-8,24-dien-3beta-ol + NADP+ <=> Zymosterone + NADPH + H+ + CO2 (R12404, EC 1.1.1.170). Catalysed by sterol-4alpha-carboxylate 3-dehydrogenase (decarboxylating): BDBG_00070.
Step 12: Zymosterone <=> Zymosterol. Zymosterone + NADPH + H+ <=> Zymosterol + NADP+ (R12405, EC 1.1.1.270). Catalysed by 3-keto steroid reductase: BDBG_07225.
Step 13: Zymosterol <=> Fecosterol. S-Adenosyl-L-methionine + Zymosterol <=> S-Adenosyl-L-homocysteine + Fecosterol (R04427, EC 2.1.1.41). Catalysed by sterol 24-C-methyltransferase: BDBG_08700.
Step 14: Fecosterol <=> Episterol (R07497). Catalysed by C-8 sterol isomerase: BDBG_06626.
Step 15: Episterol <=> 5-Dehydroepisterol. Episterol + 2 Ferrocytochrome b5 + Oxygen + 2 H+ <=> 5-Dehydroepisterol + 2 Ferricytochrome b5 + 2 H2O (R07491, EC 1.14.19.20). Catalysed by Delta7-sterol 5-desaturase: BDBG_09413.
Step 16: 5-Dehydroepisterol <=> Ergosta-5,7,22,24(28)-tetraen-3beta-ol. 5-Dehydroepisterol + NADPH + H+ + Oxygen <=> Ergosta-5,7,22,24(28)-tetraen-3beta-ol + NADP+ + 2 H2O (R07506, EC 1.14.19.41). Catalysed by sterol 22-desaturase: BDBG_03201.
Step 17: Ergosta-5,7,22,24(28)-tetraen-3beta-ol <=> Ergosterol. Ergosterol + NADP+ <=> Ergosta-5,7,22,24(28)-tetraen-3beta-ol + NADPH + H+ (R05641, EC 1.3.1.71). Catalysed by Delta24(24(1))-sterol reductase: BDBG_03553, BDBG_06155.
Step 18: Ergosterol => Vitamin D2. Ergosterol + hn <=> Vitamin D2 (R03677). Non-enzymatic.

Valine/isoleucine biosynthesis, pyruvate => valine / 2-oxobutanoate => isoleucine (module M00019, complete in this genome)
Step 1: Pyruvate <=> (S)-2-Acetolactate. (S)-2-Acetolactate + CO2 <=> 2 Pyruvate (R00226, EC 2.2.1.6). Catalysed by acetolactate synthase I/II/III large subunit: BDBG_07447; acetolactate synthase I/III small subunit: BDBG_02629.
Step 2: (S)-2-Acetolactate <=> 3-Hydroxy-3-methyl-2-oxobutanoic acid (R05071, EC 1.1.1.86). Catalysed by ketol-acid reductoisomerase: BDBG_05190.
Step 3: 3-Hydroxy-3-methyl-2-oxobutanoic acid <=> (R)-2,3-Dihydroxy-3-methylbutanoate. (R)-2,3-Dihydroxy-3-methylbutanoate + NADP+ <=> 3-Hydroxy-3-methyl-2-oxobutanoic acid + NADPH + H+ (R04440, EC 1.1.1.86). Catalysed by ketol-acid reductoisomerase: BDBG_05190.
* Alternative to steps 2-3: (S)-2-Acetolactate => (R)-2,3-Dihydroxy-3-methylbutanoate. (R)-2,3-Dihydroxy-3-methylbutanoate + NADP+ <=> (S)-2-Acetolactate + NADPH + H+ (R04439, EC 1.1.1.86). Catalysed by ketol-acid reductoisomerase: BDBG_05190.
Step 4: (R)-2,3-Dihydroxy-3-methylbutanoate <=> 3-Methyl-2-oxobutanoic acid. (R)-2,3-Dihydroxy-3-methylbutanoate <=> 3-Methyl-2-oxobutanoic acid + H2O (R04441, EC 4.2.1.9). Catalysed by dihydroxy-acid dehydratase: BDBG_04633, BDBG_05763.
Step 5: 3-Methyl-2-oxobutanoic acid <=> L-Valine. L-Valine + 2-Oxoglutarate <=> 3-Methyl-2-oxobutanoic acid + L-Glutamate (R01214, EC 2.6.1.42). Catalysed by branched-chain amino acid aminotransferase: BDBG_03972, BDBG_04778.
Step 6: New starting compound: 2-Oxobutanoate <=> (S)-2-Aceto-2-hydroxybutanoate. Pyruvate + 2-Oxobutanoate <=> (S)-2-Aceto-2-hydroxybutanoate + CO2 (R08648, EC 2.2.1.6). Catalysed by acetolactate synthase I/II/III large subunit: BDBG_07447; acetolactate synthase I/III small subunit: BDBG_02629.
Step 7: (S)-2-Aceto-2-hydroxybutanoate <=> (R)-3-Hydroxy-3-methyl-2-oxopentanoate (R05069, EC 1.1.1.86). Catalysed by ketol-acid reductoisomerase: BDBG_05190.
Step 8: (R)-3-Hydroxy-3-methyl-2-oxopentanoate <=> (R)-2,3-Dihydroxy-3-methylpentanoate. (R)-2,3-Dihydroxy-3-methylpentanoate + NADP+ <=> (R)-3-Hydroxy-3-methyl-2-oxopentanoate + NADPH + H+ (R05068, EC 1.1.1.86). Catalysed by ketol-acid reductoisomerase: BDBG_05190.
Step 9: (R)-2,3-Dihydroxy-3-methylpentanoate <=> (S)-3-Methyl-2-oxopentanoic acid. (R)-2,3-Dihydroxy-3-methylpentanoate <=> (S)-3-Methyl-2-oxopentanoic acid + H2O (R05070, EC 4.2.1.9). Catalysed by dihydroxy-acid dehydratase: BDBG_04633, BDBG_05763.
Step 10: (S)-3-Methyl-2-oxopentanoic acid <=> L-Isoleucine. L-Isoleucine + 2-Oxoglutarate <=> (S)-3-Methyl-2-oxopentanoic acid + L-Glutamate (R02199, EC 2.6.1.42). Catalysed by branched-chain amino acid aminotransferase: BDBG_03972, BDBG_04778.

Heme biosynthesis, animals and fungi, glycine => heme (module M00868, complete in this genome)
Step 1: Glycine <=> 5-Aminolevulinate. Succinyl-CoA + Glycine <=> 5-Aminolevulinate + CoA + CO2 (R00830, EC 2.3.1.37). Catalysed by 5-aminolevulinate synthase: BDBG_03855.
Step 2: 5-Aminolevulinate <=> Porphobilinogen. 2 5-Aminolevulinate <=> Porphobilinogen + 2 H2O (R00036, EC 4.2.1.24). Catalysed by porphobilinogen synthase: BDBG_09480.
Step 3: Porphobilinogen <=> Hydroxymethylbilane. 4 Porphobilinogen + H2O <=> Hydroxymethylbilane + 4 Ammonia (R00084, EC 2.5.1.61). Catalysed by hydroxymethylbilane synthase: BDBG_04414.
Step 4: Hydroxymethylbilane <=> Uroporphyrinogen III. Hydroxymethylbilane <=> Uroporphyrinogen III + H2O (R03165, EC 4.2.1.75). Catalysed by uroporphyrinogen-III synthase: BDBG_00304.
Step 5: Uroporphyrinogen III <=> Coproporphyrinogen III. Uroporphyrinogen III <=> Coproporphyrinogen III + 4 CO2 (R03197, EC 4.1.1.37). Catalysed by uroporphyrinogen decarboxylase: BDBG_09013.
Step 6: Coproporphyrinogen III <=> Protoporphyrinogen IX. Coproporphyrinogen III + Oxygen <=> Protoporphyrinogen IX + 2 CO2 + 2 H2O (R03220, EC 1.3.3.3). Catalysed by coproporphyrinogen III oxidase: BDBG_06053.
Step 7: Protoporphyrinogen IX <=> Protoporphyrin. Protoporphyrinogen IX + 3 Oxygen <=> Protoporphyrin + 3 Hydrogen peroxide (R03222, EC 1.3.3.4). Catalysed by protoporphyrinogen/coproporphyrinogen III oxidase: BDBG_03335.
Step 8: Protoporphyrin <=> Heme. Protoporphyrin + Fe2+ <=> Heme + 2 H+ (R00310, EC 4.98.1.1). Catalysed by protoporphyrin/coproporphyrin ferrochelatase: BDBG_08445.

Shikimate pathway, phosphoenolpyruvate + erythrose-4P => chorismate (module M00022, complete in this genome)
Step 1: Phosphoenolpyruvate + D-Erythrose 4-phosphate <=> 2-Dehydro-3-deoxy-D-arabino-heptonate 7-phosphate. Phosphoenolpyruvate + D-Erythrose 4-phosphate + H2O <=> 2-Dehydro-3-deoxy-D-arabino-heptonate 7-phosphate + Orthophosphate (R01826, EC 2.5.1.54). Catalysed by 3-deoxy-7-phosphoheptulonate synthase: BDBG_00533, BDBG_03416, BDBG_07043.
Step 2: 2-Dehydro-3-deoxy-D-arabino-heptonate 7-phosphate <=> 3-Dehydroquinate. 2-Dehydro-3-deoxy-D-arabino-heptonate 7-phosphate <=> 3-Dehydroquinate + Orthophosphate (R03083, EC 4.2.3.4). Catalysed by pentafunctional AROM polypeptide: BDBG_02999.
Step 3: 3-Dehydroquinate <=> 3-Dehydroshikimate. 3-Dehydroquinate <=> 3-Dehydroshikimate + H2O (R03084, EC 4.2.1.10). Catalysed by pentafunctional AROM polypeptide: BDBG_02999.
Step 4: 3-Dehydroshikimate <=> Shikimate. Shikimate + NADP+ <=> 3-Dehydroshikimate + NADPH + H+ (R02413, EC 1.1.1.25). Catalysed by pentafunctional AROM polypeptide: BDBG_02999.
Step 5: Shikimate <=> Shikimate 3-phosphate. ATP + Shikimate <=> ADP + Shikimate 3-phosphate (R02412, EC 2.7.1.71). Catalysed by pentafunctional AROM polypeptide: BDBG_02999.
Step 6: Shikimate 3-phosphate <=> 5-O-(1-Carboxyvinyl)-3-phosphoshikimate. Phosphoenolpyruvate + Shikimate 3-phosphate <=> Orthophosphate + 5-O-(1-Carboxyvinyl)-3-phosphoshikimate (R03460, EC 2.5.1.19). Catalysed by pentafunctional AROM polypeptide: BDBG_02999.
Step 7: 5-O-(1-Carboxyvinyl)-3-phosphoshikimate <=> Chorismate. 5-O-(1-Carboxyvinyl)-3-phosphoshikimate <=> Chorismate + Orthophosphate (R01714, EC 4.2.3.5). Catalysed by chorismate synthase: BDBG_02572.

C5 isoprenoid biosynthesis, mevalonate pathway (module M00095, complete in this genome)
Step 1: Acetyl-CoA <=> Acetoacetyl-CoA. 2 Acetyl-CoA <=> CoA + Acetoacetyl-CoA (R00238, EC 2.3.1.16, 2.3.1.9). Catalysed by acetyl-CoA C-acetyltransferase: BDBG_00986, BDBG_05788; acetyl-CoA acyltransferase 1: BDBG_00626, BDBG_03473, BDBG_07046.
Step 2: Acetoacetyl-CoA + Acetyl-CoA <=> (S)-3-Hydroxy-3-methylglutaryl-CoA. (S)-3-Hydroxy-3-methylglutaryl-CoA + CoA <=> Acetyl-CoA + H2O + Acetoacetyl-CoA (R01978, EC 2.3.3.10). Catalysed by hydroxymethylglutaryl-CoA synthase: BDBG_06244.
Step 3: (S)-3-Hydroxy-3-methylglutaryl-CoA <=> (R)-Mevalonate. (R)-Mevalonate + CoA + 2 NADP+ <=> (S)-3-Hydroxy-3-methylglutaryl-CoA + 2 NADPH + 2 H+ (R02082, EC 1.1.1.34). Catalysed by hydroxymethylglutaryl-CoA reductase (NADPH): BDBG_04749.
Step 4: (R)-Mevalonate <=> (R)-5-Phosphomevalonate. ATP + (R)-Mevalonate <=> ADP + (R)-5-Phosphomevalonate (R02245, EC 2.7.1.36). Catalysed by mevalonate kinase: BDBG_01858.
Step 5: (R)-5-Phosphomevalonate <=> (R)-5-Diphosphomevalonate. ATP + (R)-5-Phosphomevalonate <=> ADP + (R)-5-Diphosphomevalonate (R03245, EC 2.7.4.2). Catalysed by phosphomevalonate kinase: BDBG_08899.
Step 6: (R)-5-Diphosphomevalonate <=> Isopentenyl diphosphate. ATP + (R)-5-Diphosphomevalonate <=> ADP + Orthophosphate + Isopentenyl diphosphate + CO2 (R01121, EC 4.1.1.33). Catalysed by diphosphomevalonate decarboxylase: BDBG_02640.
Step 7: Isopentenyl diphosphate <=> Dimethylallyl diphosphate (R01123, EC 5.3.3.2). Catalysed by isopentenyl-diphosphate Delta-isomerase: BDBG_06527.

Tryptophan biosynthesis, chorismate => tryptophan (module M00023, complete in this genome)
Step 1: Chorismate <=> Anthranilate. Chorismate + Ammonia <=> Anthranilate + Pyruvate + H2O (R00985, EC 4.1.3.27). Catalysed by anthranilate synthase component I: BDBG_00279; anthranilate synthase / indole-3-glycerol phosphate synthase / phosphoribosylanthranilate isomerase: BDBG_00920. Alternatively: Chorismate + L-Glutamine <=> Anthranilate + Pyruvate + L-Glutamate (R00986, EC 4.1.3.27). Catalysed by anthranilate synthase component I: BDBG_00279; anthranilate synthase / indole-3-glycerol phosphate synthase / phosphoribosylanthranilate isomerase: BDBG_00920.
Step 2: Anthranilate <=> N-(5-Phospho-D-ribosyl)anthranilate. N-(5-Phospho-D-ribosyl)anthranilate + Diphosphate <=> Anthranilate + 5-Phospho-alpha-D-ribose 1-diphosphate (R01073, EC 2.4.2.18). Catalysed by anthranilate phosphoribosyltransferase: BDBG_07272.
Step 3: N-(5-Phospho-D-ribosyl)anthranilate <=> 1-(2-Carboxyphenylamino)-1-deoxy-D-ribulose 5-phosphate (R03509, EC 5.3.1.24). Catalysed by anthranilate synthase / indole-3-glycerol phosphate synthase / phosphoribosylanthranilate isomerase: BDBG_00920.
Step 4: 1-(2-Carboxyphenylamino)-1-deoxy-D-ribulose 5-phosphate <=> Indoleglycerol phosphate. 1-(2-Carboxyphenylamino)-1-deoxy-D-ribulose 5-phosphate <=> Indoleglycerol phosphate + CO2 + H2O (R03508, EC 4.1.1.48). Catalysed by anthranilate synthase / indole-3-glycerol phosphate synthase / phosphoribosylanthranilate isomerase: BDBG_00920.
Step 5: Indoleglycerol phosphate <=> L-Tryptophan. L-Serine + Indoleglycerol phosphate <=> L-Tryptophan + D-Glyceraldehyde 3-phosphate + H2O (R02722, EC 4.2.1.20). Catalysed by tryptophan synthase: BDBG_03294.

Glyoxylate cycle (module M00012, complete in this genome)
Step 1: Acetyl-CoA + Oxaloacetate <=> Citrate. Citrate + CoA <=> Acetyl-CoA + H2O + Oxaloacetate (R00351, EC 2.3.3.1). Catalysed by citrate synthase: BDBG_05332, BDBG_05847.
Step 2: Citrate <=> cis-Aconitate. Citrate <=> cis-Aconitate + H2O (R01325, EC 4.2.1.3). Catalysed by aconitate hydratase: BDBG_00324.
Step 3: cis-Aconitate <=> Isocitrate. Isocitrate <=> cis-Aconitate + H2O (R01900, EC 4.2.1.3). Catalysed by aconitate hydratase: BDBG_00324.
Step 4: Isocitrate <=> Glyoxylate. Isocitrate <=> Succinate + Glyoxylate (R00479, EC 4.1.3.1). Catalysed by isocitrate/methylisocitrate lyase: BDBG_04918, BDBG_05333.
Step 5: Acetyl-CoA + Glyoxylate <=> (S)-Malate. (S)-Malate + CoA <=> Acetyl-CoA + H2O + Glyoxylate (R00472, EC 2.3.3.9). Catalysed by malate synthase: BDBG_05338.
Step 6: (S)-Malate <=> Oxaloacetate. (S)-Malate + NAD+ <=> Oxaloacetate + NADH + H+ (R00342, EC 1.1.1.37). Catalysed by malate dehydrogenase: BDBG_05730, BDBG_09424.

Threonine biosynthesis, aspartate => homoserine => threonine (module M00018, complete in this genome)
Step 1: L-Aspartate <=> 4-Phospho-L-aspartate. ATP + L-Aspartate <=> ADP + 4-Phospho-L-aspartate (R00480, EC 2.7.2.4). Catalysed by aspartate kinase: BDBG_07665.
Step 2: 4-Phospho-L-aspartate <=> L-Aspartate 4-semialdehyde. L-Aspartate 4-semialdehyde + Orthophosphate + NADP+ <=> 4-Phospho-L-aspartate + NADPH + H+ (R02291, EC 1.2.1.11). Catalysed by aspartate-semialdehyde dehydrogenase: BDBG_16922.
Step 3: L-Aspartate 4-semialdehyde <=> L-Homoserine. L-Homoserine + NAD+ <=> L-Aspartate 4-semialdehyde + NADH + H+ (R01773, EC 1.1.1.3). Catalysed by homoserine dehydrogenase: BDBG_06271. Alternatively: L-Homoserine + NADP+ <=> L-Aspartate 4-semialdehyde + NADPH + H+ (R01775, EC 1.1.1.3). Catalysed by homoserine dehydrogenase: BDBG_06271.
Step 4: L-Homoserine <=> O-Phospho-L-homoserine. ATP + L-Homoserine <=> ADP + O-Phospho-L-homoserine (R01771, EC 2.7.1.39). Catalysed by homoserine kinase: BDBG_04854.
Step 5: O-Phospho-L-homoserine <=> L-Threonine. O-Phospho-L-homoserine + H2O <=> L-Threonine + Orthophosphate (R01466, EC 4.2.3.1). Catalysed by threonine synthase: BDBG_00961.

Leucine biosynthesis, 2-oxoisovalerate => 2-oxoisocaproate (module M00432, complete in this genome)
Step 1: 3-Methyl-2-oxobutanoic acid + Acetyl-CoA <=> alpha-Isopropylmalate. alpha-Isopropylmalate + CoA <=> Acetyl-CoA + 3-Methyl-2-oxobutanoic acid + H2O (R01213, EC 2.3.3.13). Catalysed by 2-isopropylmalate synthase: BDBG_08389.
Step 2: alpha-Isopropylmalate <=> (2R,3S)-3-Isopropylmalate. alpha-Isopropylmalate <=> 2-Isopropylmaleate + H2O (R03968, EC 4.2.1.33). Catalysed by 3-isopropylmalate dehydratase: BDBG_00593. Then: (2R,3S)-3-Isopropylmalate <=> 2-Isopropylmaleate + H2O (R04001, EC 4.2.1.33). Catalysed by 3-isopropylmalate dehydratase: BDBG_00593.
Step 3: (2R,3S)-3-Isopropylmalate => 4-Methyl-2-oxopentanoate. (2R,3S)-3-Isopropylmalate + NAD+ <=> (2S)-2-Isopropyl-3-oxosuccinate + NADH + H+ (R04426, EC 1.1.1.85). Catalysed by 3-isopropylmalate dehydrogenase: BDBG_07518, BDBG_09192. Then: 4-Methyl-2-oxopentanoate + CO2 <=> (2S)-2-Isopropyl-3-oxosuccinate (R01652). Non-enzymatic.

Phenylalanine biosynthesis, chorismate => phenylpyruvate => phenylalanine (module M00024, complete in this genome)
Step 1: Chorismate <=> Prephenate (R01715, EC 5.4.99.5). Catalysed by chorismate mutase: BDBG_01587.
Step 2: Prephenate <=> Phenylpyruvate. Prephenate <=> Phenylpyruvate + H2O + CO2 (R01373, EC 4.2.1.51). Catalysed by prephenate dehydratase: BDBG_07677.
Step 3: Phenylpyruvate <=> L-Phenylalanine. L-Phenylalanine + 2-Oxoglutarate <=> Phenylpyruvate + L-Glutamate (R00694, EC 2.6.1.1, 2.6.1.5, 2.6.1.57, 2.6.1.9). Catalysed by histidinol-phosphate aminotransferase: BDBG_03030; aromatic amino acid aminotransferase I / 2-aminoadipate transaminase: BDBG_04597; aspartate aminotransferase, cytoplasmic: BDBG_05525, BDBG_06958; aspartate aminotransferase, mitochondrial: BDBG_02317.

C10-C20 isoprenoid biosynthesis, non-plant eukaryotes (module M00367, complete in this genome)
Step 1: Dimethylallyl diphosphate + Isopentenyl diphosphate <=> Geranyl diphosphate. Dimethylallyl diphosphate + Isopentenyl diphosphate <=> Diphosphate + Geranyl diphosphate (R01658, EC 2.5.1.1). Catalysed by farnesyl diphosphate synthase: BDBG_01511; geranylgeranyl diphosphate synthase, type III: BDBG_03766.
Step 2: Geranyl diphosphate + Isopentenyl diphosphate <=> trans,trans-Farnesyl diphosphate. Geranyl diphosphate + Isopentenyl diphosphate <=> Diphosphate + trans,trans-Farnesyl diphosphate (R02003, EC 2.5.1.10). Catalysed by farnesyl diphosphate synthase: BDBG_01511; geranylgeranyl diphosphate synthase, type III: BDBG_03766.
Step 3: trans,trans-Farnesyl diphosphate + Isopentenyl diphosphate <=> Geranylgeranyl diphosphate. trans,trans-Farnesyl diphosphate + Isopentenyl diphosphate <=> Diphosphate + Geranylgeranyl diphosphate (R02061, EC 2.5.1.29). Catalysed by geranylgeranyl diphosphate synthase, type III: BDBG_03766.

Ferricrocin biosynthesis, ornithine => ferricrocin (module M01070, complete in this genome)
Step 1: L-Ornithine => N5-Hydroxy-L-ornithine. L-Ornithine + NADPH + H+ + Oxygen <=> N5-Hydroxy-L-ornithine + NADP+ + H2O (R10789, EC 1.14.13.195, 1.14.13.196). Catalysed by L-ornithine N5-monooxygenase: BDBG_00053.
Step 2: N5-Hydroxy-L-ornithine => N5-Acetyl-N5-hydroxy-L-ornithine. N5-Hydroxy-L-ornithine + Acetyl-CoA <=> N5-Acetyl-N5-hydroxy-L-ornithine + CoA (R13749, EC 2.3.1.-). Catalysed by N5-hydroxyornithine acetyltransferase: BDBG_09503.
Step 3: N5-Acetyl-N5-hydroxy-L-ornithine => Ferricrocin. 3 N5-Acetyl-N5-hydroxy-L-ornithine + 2 Glycine + L-Serine <=> Ferricrocin (R13750). Catalysed by ferricrocin synthase: BDBG_08208.

Histidine biosynthesis, PRPP => histidine (module M00026, partly present)
Step 1: 5-Phospho-alpha-D-ribose 1-diphosphate <=> 1-(5-Phospho-D-ribosyl)-ATP. 1-(5-Phospho-D-ribosyl)-ATP + Diphosphate <=> ATP + 5-Phospho-alpha-D-ribose 1-diphosphate (R01071, EC 2.4.2.17). Catalysed by ATP phosphoribosyltransferase: BDBG_09055.
Step 2: 1-(5-Phospho-D-ribosyl)-ATP <=> Phosphoribosyl-AMP. 1-(5-Phospho-D-ribosyl)-ATP + H2O <=> Phosphoribosyl-AMP + Diphosphate (R04035, EC 3.6.1.31). Catalysed by phosphoribosyl-ATP pyrophosphohydrolase / phosphoribosyl-AMP cyclohydrolase / histidinol dehydrogenase: BDBG_06463.
Step 3: Phosphoribosyl-AMP <=> 5-(5-Phospho-D-ribosylaminoformimino)-1-(5-phosphoribosyl)-imidazole-4-carboxamide. Phosphoribosyl-AMP + H2O <=> 5-(5-Phospho-D-ribosylaminoformimino)-1-(5-phosphoribosyl)-imidazole-4-carboxamide (R04037, EC 3.5.4.19). Catalysed by phosphoribosyl-ATP pyrophosphohydrolase / phosphoribosyl-AMP cyclohydrolase / histidinol dehydrogenase: BDBG_06463.
Step 4: 5-(5-Phospho-D-ribosylaminoformimino)-1-(5-phosphoribosyl)-imidazole-4-carboxamide <=> N-(5'-Phospho-D-1'-ribulosylformimino)-5-amino-1-(5''-phospho-D-ribosyl)-4-imidazolecarboxamide (R04640, EC 5.3.1.16). Catalysed by phosphoribosylformimino-5-aminoimidazole carboxamide ribotide isomerase: BDBG_03848.
Step 5: N-(5'-Phospho-D-1'-ribulosylformimino)-5-amino-1-(5''-phospho-D-ribosyl)-4-imidazolecarboxamide <=> D-erythro-1-(Imidazol-4-yl)glycerol 3-phosphate. N-(5'-Phospho-D-1'-ribulosylformimino)-5-amino-1-(5''-phospho-D-ribosyl)-4-imidazolecarboxamide + L-Glutamine <=> D-erythro-1-(Imidazol-4-yl)glycerol 3-phosphate + 1-(5'-Phosphoribosyl)-5-amino-4-imidazolecarboxamide + L-Glutamate (R04558, EC 4.3.2.10). Catalysed by imidazole glycerol-phosphate synthase: BDBG_09497.
Step 6: D-erythro-1-(Imidazol-4-yl)glycerol 3-phosphate <=> 3-(Imidazol-4-yl)-2-oxopropyl phosphate. Reaction R03457. No gene is listed for this step.
Step 7: 3-(Imidazol-4-yl)-2-oxopropyl phosphate <=> L-Histidinol phosphate. L-Histidinol phosphate + 2-Oxoglutarate <=> 3-(Imidazol-4-yl)-2-oxopropyl phosphate + L-Glutamate (R03243, EC 2.6.1.9). Catalysed by histidinol-phosphate aminotransferase: BDBG_03030.
Step 8: L-Histidinol phosphate <=> L-Histidinol. L-Histidinol phosphate + H2O <=> L-Histidinol + Orthophosphate (R03013, EC 3.1.3.15). Catalysed by histidinol-phosphatase (PHP family): BDBG_07155.
Step 9: L-Histidinol <=> L-Histidinal. L-Histidinol + NAD+ <=> L-Histidinal + NADH + H+ (R03012, EC 1.1.1.23). Catalysed by phosphoribosyl-ATP pyrophosphohydrolase / phosphoribosyl-AMP cyclohydrolase / histidinol dehydrogenase: BDBG_06463.
Step 10: L-Histidinal <=> L-Histidine. L-Histidinal + H2O + NAD+ <=> L-Histidine + NADH + H+ (R01163, EC 1.1.1.23). Catalysed by phosphoribosyl-ATP pyrophosphohydrolase / phosphoribosyl-AMP cyclohydrolase / histidinol dehydrogenase: BDBG_06463.

Heme biosynthesis, plants and bacteria, glutamate => heme (module M00121, partly present)
Step 1: L-Glutamate <=> L-Glutamyl-tRNA(Glu). tRNA(Glu) + L-Glutamate + ATP <=> L-Glutamyl-tRNA(Glu) + Diphosphate + AMP (R05578, EC 6.1.1.17). Catalysed by glutamyl-tRNA synthetase: BDBG_02695, BDBG_03141.
Step 2: L-Glutamyl-tRNA(Glu) <=> (S)-4-Amino-5-oxopentanoate. Reaction R04109. No gene is listed for this step.
Step 3: (S)-4-Amino-5-oxopentanoate <=> 5-Aminolevulinate. 5-Aminolevulinate <=> (S)-4-Amino-5-oxopentanoate (R02272, EC 5.4.3.8). Catalysed by glutamate-1-semialdehyde 2,1-aminomutase: BDBG_04949.
Step 4: 5-Aminolevulinate <=> Porphobilinogen. Reaction R00036 (BDBG_09480), as in step 2 of module M00868.
Step 5: Porphobilinogen <=> Hydroxymethylbilane. Reaction R00084 (BDBG_04414), as in step 3 of module M00868.
Step 6: Hydroxymethylbilane <=> Uroporphyrinogen III. Reaction R03165 (BDBG_00304), as in step 4 of module M00868.
Step 7: Uroporphyrinogen III <=> Coproporphyrinogen III. Reaction R03197 (BDBG_09013), as in step 5 of module M00868.
Step 8: Coproporphyrinogen III <=> Protoporphyrinogen IX. Reaction R03220 (BDBG_06053), as in step 6 of module M00868.
Step 9: Protoporphyrinogen IX <=> Protoporphyrin. Reaction R03222 (BDBG_03335), as in step 7 of module M00868.
Step 10: Protoporphyrin <=> Heme. Reaction R00310 (BDBG_08445), as in step 8 of module M00868.

Photorespiration (module M00532, partly present)
Step 1: D-Ribulose 1,5-bisphosphate <=> 2-Phosphoglycolate + 3-Phospho-D-glycerate. Reaction R03140. No gene is listed for this step.
Step 2: 2-Phosphoglycolate <=> Glycolate. Reaction R01334. No gene is listed for this step.
Step 3: Glycolate + Oxygen <=> Glyoxylate + Hydrogen peroxide (R00475, EC 1.1.3.15). Catalysed by (S)-2-hydroxy-acid oxidase: BDBG_00911.
Step 4: Hydrogen peroxide <=> Oxygen. 2 Hydrogen peroxide <=> Oxygen + 2 H2O (R00009, EC 1.11.1.6). Catalysed by catalase: BDBG_05307, BDBG_07107, BDBG_08680.
Step 5: From the product of step 3: Glyoxylate + L-Glutamate <=> 2-Oxoglutarate + Glycine. Glycine + 2-Oxoglutarate <=> Glyoxylate + L-Glutamate (R00372, EC 2.6.1.44). Catalysed by alanine-glyoxylate transaminase / serine-glyoxylate transaminase / serine-pyruvate transaminase: BDBG_02378.
* Alternative to step 5: Glyoxylate => Glycine. L-Alanine + Glyoxylate <=> Pyruvate + Glycine (R00369, EC 2.6.1.44). Catalysed by alanine-glyoxylate transaminase / serine-glyoxylate transaminase / serine-pyruvate transaminase: BDBG_02378.
Step 6: Glycine <=> L-Serine. 5,10-Methylenetetrahydrofolate + Glycine + H2O <=> Tetrahydrofolate + L-Serine (R00945, EC 2.1.2.1). Catalysed by glycine hydroxymethyltransferase: BDBG_00472, BDBG_08194.
Step 7: L-Serine + Glyoxylate <=> Hydroxypyruvate + Glycine (R00588, EC 2.6.1.45). Catalysed by alanine-glyoxylate transaminase / serine-glyoxylate transaminase / serine-pyruvate transaminase: BDBG_02378.
Step 8: Hydroxypyruvate <=> D-Glycerate. D-Glycerate + NAD+ <=> Hydroxypyruvate + NADH + H+ (R01388, EC 1.1.1.26). Catalysed by glyoxylate reductase: BDBG_06387, BDBG_07262.
Step 9: D-Glycerate <=> 3-Phospho-D-glycerate. ATP + D-Glycerate <=> ADP + 3-Phospho-D-glycerate (R01514, EC 2.7.1.31). Catalysed by D-glycerate 3-kinase: BDBG_07138.
Step 10: From the product of step 7: Glycine <=> Ammonia. Glycine + Tetrahydrofolate + NAD+ <=> 5,10-Methylenetetrahydrofolate + Ammonia + CO2 + NADH + H+ (R01221, EC 1.4.1.27). Catalysed by glycine cleavage system P protein (glycine dehydrogenase): BDBG_08691; dihydrolipoyl dehydrogenase: BDBG_05112; glycine cleavage system T protein (aminomethyltransferase): BDBG_06810; glycine cleavage system H protein: BDBG_09349.

Siroheme biosynthesis, glutamyl-tRNA => siroheme (module M00846, partly present)
Step 1: L-Glutamyl-tRNA(Glu) <=> (S)-4-Amino-5-oxopentanoate. Reaction R04109. No gene is listed for this step.
Step 2: (S)-4-Amino-5-oxopentanoate <=> 5-Aminolevulinate. Reaction R02272 (BDBG_04949), as in step 3 of module M00121.
Step 3: 5-Aminolevulinate <=> Porphobilinogen. Reaction R00036 (BDBG_09480), as in step 2 of module M00868.
Step 4: Porphobilinogen <=> Hydroxymethylbilane. Reaction R00084 (BDBG_04414), as in step 3 of module M00868.
Step 5: Hydroxymethylbilane <=> Uroporphyrinogen III. Reaction R03165 (BDBG_00304), as in step 4 of module M00868.
Step 6: Uroporphyrinogen III <=> Precorrin 2. 2 S-Adenosyl-L-methionine + Uroporphyrinogen III <=> 2 S-Adenosyl-L-homocysteine + Precorrin 2 (R03194, EC 2.1.1.107). Catalysed by uroporphyrin-III C-methyltransferase: BDBG_06719.
Step 7: Precorrin 2 <=> Sirohydrochlorin. Precorrin 2 + NAD+ <=> Sirohydrochlorin + NADH + H+ (R03947, EC 1.3.1.76). Catalysed by precorrin-2 dehydrogenase / sirohydrochlorin ferrochelatase: BDBG_05735.
Step 8: Sirohydrochlorin <=> Siroheme. Siroheme + 2 H+ <=> Fe2+ + Sirohydrochlorin (R02864, EC 4.99.1.4). Catalysed by precorrin-2 dehydrogenase / sirohydrochlorin ferrochelatase: BDBG_05735.

Riboflavin biosynthesis, plants and bacteria, GTP => riboflavin/FMN/FAD (module M00125, partly present)
Step 1: GTP <=> 2,5-Diamino-6-(5-phospho-D-ribosylamino)pyrimidin-4(3H)-one. GTP + 4 H2O <=> Formate + 2,5-Diamino-6-(5-phospho-D-ribosylamino)pyrimidin-4(3H)-one + 2 Orthophosphate (R00425, EC 3.5.4.25). Catalysed by GTP cyclohydrolase II: BDBG_03817.
Step 2: 2,5-Diamino-6-(5-phospho-D-ribosylamino)pyrimidin-4(3H)-one <=> 5-Amino-6-(5'-phosphoribosylamino)uracil. Reaction R03459. No gene is listed for this step.
Step 3: 5-Amino-6-(5'-phosphoribosylamino)uracil <=> 5-Amino-6-(5'-phospho-D-ribitylamino)uracil. Reaction R03458. No gene is listed for this step.
Step 4: 5-Amino-6-(5'-phospho-D-ribitylamino)uracil <=> 5-Amino-6-(1-D-ribitylamino)uracil. Reaction R07280. No gene is listed for this step.
Step 5: New starting compound: D-Ribulose 5-phosphate <=> L-3,4-Dihydroxybutan-2-one 4-phosphate. D-Ribulose 5-phosphate <=> L-3,4-Dihydroxybutan-2-one 4-phosphate + Formate (R07281, EC 4.1.99.12). Catalysed by 3,4-dihydroxy 2-butanone 4-phosphate synthase: BDBG_03609.
Step 6: 5-Amino-6-(1-D-ribitylamino)uracil + L-3,4-Dihydroxybutan-2-one 4-phosphate <=> 6,7-Dimethyl-8-(D-ribityl)lumazine. 5-Amino-6-(1-D-ribitylamino)uracil + L-3,4-Dihydroxybutan-2-one 4-phosphate <=> 6,7-Dimethyl-8-(D-ribityl)lumazine + 2 H2O + Orthophosphate (R04457, EC 2.5.1.78). Catalysed by 6,7-dimethyl-8-ribityllumazine synthase: BDBG_01707.
Step 7: 6,7-Dimethyl-8-(D-ribityl)lumazine <=> Riboflavin. 2 6,7-Dimethyl-8-(D-ribityl)lumazine <=> Riboflavin + 5-Amino-6-(1-D-ribitylamino)uracil (R00066, EC 2.5.1.9). Catalysed by riboflavin synthase: BDBG_06323.
Step 8: Riboflavin <=> FMN. ATP + Riboflavin <=> ADP + FMN (R00549, EC 2.7.1.26). Catalysed by riboflavin kinase: BDBG_05439.
Step 9: FMN <=> FAD. ATP + FMN <=> Diphosphate + FAD (R00161, EC 2.7.7.2). Catalysed by FAD synthetase: BDBG_06538.

Pantothenate biosynthesis, valine/L-aspartate => pantothenate (module M00119, partly present)
Step 1: L-Valine <=> 3-Methyl-2-oxobutanoic acid. Reaction R01214 (BDBG_03972, BDBG_04778), as in step 5 of module M00019.
Step 2: 3-Methyl-2-oxobutanoic acid <=> 2-Dehydropantoate. 5,10-Methylenetetrahydrofolate + 3-Methyl-2-oxobutanoic acid + H2O <=> Tetrahydrofolate + 2-Dehydropantoate (R01226, EC 2.1.2.11). Catalysed by 3-methyl-2-oxobutanoate hydroxymethyltransferase: BDBG_02168.
Step 3: 2-Dehydropantoate <=> (R)-Pantoate. (R)-Pantoate + NADP+ <=> 2-Dehydropantoate + NADPH + H+ (R02472, EC 1.1.1.169). Catalysed by 2-dehydropantoate 2-reductase: BDBG_06672.
Step 4: New starting compound: L-Aspartate <=> beta-Alanine. L-Aspartate <=> beta-Alanine + CO2 (R00489, EC 4.1.1.15). Catalysed by glutamate decarboxylase: BDBG_02871, BDBG_08597.
Step 5: (R)-Pantoate + beta-Alanine <=> Pantothenate. ATP + (R)-Pantoate + beta-Alanine <=> AMP + Diphosphate + Pantothenate (R02473, EC 6.3.2.1). Catalysed by pantoate--beta-alanine ligase: BDBG_01090.

Ornithine-ammonia cycle (module M00978, partly present)
Step 1: Ammonia <=> L-Glutamine. ATP + L-Glutamate + Ammonia <=> ADP + Orthophosphate + L-Glutamine (R00253, EC 6.3.1.2). Catalysed by glutamine synthetase: BDBG_02216, BDBG_17789.
Step 2: L-Glutamine <=> Carbamoyl phosphate. 2 ATP + L-Glutamine + HCO3- + H2O <=> 2 ADP + Orthophosphate + L-Glutamate + Carbamoyl phosphate (R00575, EC 6.3.5.5). Catalysed by carbamoyl-phosphate synthase large subunit: BDBG_04430; carbamoyl-phosphate synthase small subunit: BDBG_03853; carbamoyl-phosphate synthase / aspartate carbamoyltransferase: BDBG_01634.
Step 3: Carbamoyl phosphate <=> L-Citrulline. Carbamoyl phosphate + L-Ornithine <=> Orthophosphate + L-Citrulline (R01398, EC 2.1.3.3). Catalysed by ornithine carbamoyltransferase: BDBG_02631.
